Glutathione metabolism in Actinobacillus suis H91-0380
Subsystem of Path2Models BMID000000142809, a genome-scale metabolic model of Actinobacillus suis H91-0380. It holds 8 reactions and 10 genes.
The model assigns no subsystems; reactions are grouped by the KEGG pathway of their KEGG reaction, so a group may be only a fragment of its pathway. Arrows are two-way because the pipeline did not curate directions.

1. 6-phospho-D-gluconate:NADP+ 2-oxidoreductase (decarboxylating) (MNXR2793_i), EC 1.1.1.-, 1.1.1.44
   CO(2) + D-ribulose 5-phosphate(2-) + NADPH <-> 6-phosphonatooxy-D-gluconate + NADP(+)  (intracellular)
   Genes: ASU2_00185

2. D-glucose-6-phosphate:NADP+ 1-oxidoreductase (MNXR2456_i), EC 1.1.1.49
   H(+) + 6-O-phosphono-D-glucono-1,5-lactone + NADPH <-> NADP(+) + beta-D-glucose 6-phosphate(2-)  (intracellular)
   Genes: ASU2_00150

3. Isocitrate:NADP+ oxidoreductase (decarboxylating) (MNXR31729_i), EC 1.1.1.42
   CO(2) + 2-oxoglutarate + NADPH <-> NADP(+) + isocitrate(3-)  (intracellular)
   Genes: ASU2_03665

4. glutathione:NADP+ oxidoreductase (MNXR2826_i), EC 1.6.4.2, 1.8.1.7
   H(+) + glutathione disulfide(2-) + NADPH <-> NADP(+) + 2 glutathione  (intracellular)
   Genes: ASU2_00610

5. RX:glutathione R-transferase (MNXR51629_i), EC 2.5.1.18
   hexyl group + R-S-Glutathione <-> glutathione + RX  (intracellular)
   Genes: ASU2_10060

6. R04951 (MNXR15854_i), EC 3.4.11.1, 3.4.11.2, 3.4.11.23, 3.4.13.-
   H2O + R-S-Cysteinylglycine <-> S-alkyl-L-cysteine + glycine  (intracellular)
   Genes: ASU2_07270 or ASU2_05825 or ASU2_05055 or ASU2_01310

7. L-cysteinylglycine dipeptidase (MNXR718_i), EC 3.4.11.1, 3.4.11.2, 3.4.11.23, 3.4.13.-, 3.4.13.18, 3.4.13.3
   H2O + L-cysteinylglycine <-> glycine + L-cysteine zwitterion  (intracellular)
   Genes: ASU2_07270 or ASU2_05825 or ASU2_05055 or ASU2_01310

8. L-glutamate:L-cysteine gamma-ligase (ADP-forming) (MNXR32879_i), EC 6.3.2.2
   H(+) + L-gamma-glutamyl-L-cysteinate(1-) + ADP + phosphate <-> ATP + L-cysteine zwitterion + L-glutamate  (intracellular)
   Genes: ASU2_10335